Metabolic pathways - Halarcobacter anaerophilus (part 2 of 6)
KEGG pathway aana01100
Organism: Halarcobacter anaerophilus (Prokaryotes > Bacteria > Campylobacterota > Halarcobacter)
Projected from a reference pathway through KEGG orthologs, so not all of it need apply to this organism.

## Shikimate pathway, phosphoenolpyruvate + erythrose-4P => chorismate (module M00022, complete in this genome)
(2) 2-Dehydro-3-deoxy-D-arabino-heptonate 7-phosphate <=> 3-Dehydroquinate. 2-Dehydro-3-deoxy-D-arabino-heptonate 7-phosphate <=> 3-Dehydroquinate + Orthophosphate (R03083, EC 4.2.3.4). Catalysed by 3-dehydroquinate synthase: aroB (AANAER_1274).
(3) 3-Dehydroquinate <=> 3-Dehydroshikimate. 3-Dehydroquinate <=> 3-Dehydroshikimate + H2O (R03084, EC 4.2.1.10). Catalysed by 3-dehydroquinate dehydratase II: aroD (AANAER_0665).
(4) 3-Dehydroshikimate <=> Shikimate. Shikimate + NADP+ <=> 3-Dehydroshikimate + NADPH + H+ (R02413, EC 1.1.1.25). Catalysed by shikimate dehydrogenase: aroE (AANAER_1676).
(5) Shikimate <=> Shikimate 3-phosphate. ATP + Shikimate <=> ADP + Shikimate 3-phosphate (R02412, EC 2.7.1.71). Catalysed by shikimate kinase: aroK (AANAER_0556).
(6) Shikimate 3-phosphate <=> 5-O-(1-Carboxyvinyl)-3-phosphoshikimate. Phosphoenolpyruvate + Shikimate 3-phosphate <=> Orthophosphate + 5-O-(1-Carboxyvinyl)-3-phosphoshikimate (R03460, EC 2.5.1.19). Catalysed by 3-phosphoshikimate 1-carboxyvinyltransferase: aroA (AANAER_0438).
(7) 5-O-(1-Carboxyvinyl)-3-phosphoshikimate <=> Chorismate. 5-O-(1-Carboxyvinyl)-3-phosphoshikimate <=> Chorismate + Orthophosphate (R01714, EC 4.2.3.5). Catalysed by chorismate synthase: aroC (AANAER_2235).

## Citrate cycle, first carbon oxidation, oxaloacetate => 2-oxoglutarate (module M00010, complete in this genome)
(1) Oxaloacetate + Acetyl-CoA <=> Citrate. Citrate + CoA <=> Acetyl-CoA + H2O + Oxaloacetate (R00351, EC 2.3.3.1, 2.3.3.5). Catalysed by citrate synthase: gltA (AANAER_2534); 2-methylcitrate synthase: prpC (AANAER_2573).
(2) Citrate <=> Isocitrate. Citrate <=> cis-Aconitate + H2O (R01325, EC 4.2.1.3). Catalysed by aconitate hydratase 2 / 2-methylisocitrate dehydratase: acnB (AANAER_1106); aconitate hydratase A / 2-methylisocitrate dehydratase: acnA (AANAER_1787). Then: Isocitrate <=> cis-Aconitate + H2O (R01900, EC 4.2.1.3). Catalysed by aconitate hydratase 2 / 2-methylisocitrate dehydratase: acnB; aconitate hydratase A / 2-methylisocitrate dehydratase: acnA. Alternatively: Citrate <=> Isocitrate (R01324, EC 4.2.1.3). Catalysed by aconitate hydratase 2 / 2-methylisocitrate dehydratase: acnB; aconitate hydratase A / 2-methylisocitrate dehydratase: acnA.
(3) Isocitrate <=> 2-Oxoglutarate. Isocitrate + NADP+ <=> Oxalosuccinate + NADPH + H+ (R01899, EC 1.1.1.42). Catalysed by isocitrate dehydrogenase: icd (AANAER_1734). Then: Oxalosuccinate <=> 2-Oxoglutarate + CO2 (R00268, EC 1.1.1.42). Catalysed by isocitrate dehydrogenase: icd. Alternatively: Isocitrate + NADP+ <=> 2-Oxoglutarate + CO2 + NADPH + H+ (R00267, EC 1.1.1.42). Catalysed by isocitrate dehydrogenase: icd.

## UDP-MurNAc biosynthesis, Fru-6P => UDP-MurNAc (module M00995, complete in this genome)
(1) D-Fructose 6-phosphate <=> D-Glucosamine 6-phosphate. L-Glutamine + D-Fructose 6-phosphate <=> L-Glutamate + D-Glucosamine 6-phosphate (R00768, EC 2.6.1.16). Catalysed by glutamine---fructose-6-phosphate transaminase (isomerizing): glmS (AANAER_0621).
(2) D-Glucosamine 6-phosphate <=> alpha-D-Glucosamine 1-phosphate. alpha-D-Glucosamine 1-phosphate <=> D-Glucosamine 6-phosphate (R02060, EC 5.4.2.10). Catalysed by phosphoglucosamine mutase: glmM (AANAER_0285).
(3) alpha-D-Glucosamine 1-phosphate <=> N-Acetyl-alpha-D-glucosamine 1-phosphate. Acetyl-CoA + alpha-D-Glucosamine 1-phosphate <=> CoA + N-Acetyl-alpha-D-glucosamine 1-phosphate (R05332, EC 2.3.1.157). Catalysed by bifunctional UDP-N-acetylglucosamine pyrophosphorylase / glucosamine-1-phosphate N-acetyltransferase: glmU (AANAER_2775).
(4) N-Acetyl-alpha-D-glucosamine 1-phosphate <=> UDP-N-acetyl-alpha-D-glucosamine. UTP + N-Acetyl-alpha-D-glucosamine 1-phosphate <=> Diphosphate + UDP-N-acetyl-alpha-D-glucosamine (R00416, EC 2.7.7.23). Catalysed by bifunctional UDP-N-acetylglucosamine pyrophosphorylase / glucosamine-1-phosphate N-acetyltransferase: glmU.
(5) UDP-N-acetyl-alpha-D-glucosamine <=> UDP-N-acetyl-3-(1-carboxyvinyl)-D-glucosamine. Phosphoenolpyruvate + UDP-N-acetyl-alpha-D-glucosamine <=> UDP-N-acetyl-3-(1-carboxyvinyl)-D-glucosamine + Orthophosphate (R00660, EC 2.5.1.7). Catalysed by UDP-N-acetylglucosamine 1-carboxyvinyltransferase: murA (AANAER_2148).
(6) UDP-N-acetyl-3-(1-carboxyvinyl)-D-glucosamine <=> UDP-N-acetylmuramate. UDP-N-acetylmuramate + NAD+ <=> UDP-N-acetyl-3-(1-carboxyvinyl)-D-glucosamine + NADH + H+ (R03191, EC 1.3.1.98). Catalysed by UDP-N-acetylmuramate dehydrogenase: murB (AANAER_2808). Alternatively: UDP-N-acetylmuramate + NADP+ <=> UDP-N-acetyl-3-(1-carboxyvinyl)-D-glucosamine + NADPH + H+ (R03192, EC 1.3.1.98). Catalysed by UDP-N-acetylmuramate dehydrogenase: murB.

## Tryptophan biosynthesis, chorismate => tryptophan (module M00023, complete in this genome)
(1) Chorismate <=> Anthranilate. Chorismate + Ammonia <=> Anthranilate + Pyruvate + H2O (R00985, EC 4.1.3.27). Catalysed by anthranilate synthase component I: trpE (AANAER_0877); anthranilate synthase component II: trpG (AANAER_2525). Alternatively: Chorismate + L-Glutamine <=> Anthranilate + Pyruvate + L-Glutamate (R00986, EC 4.1.3.27). Catalysed by anthranilate synthase component I: trpE; anthranilate synthase component II: trpG.
(2) Anthranilate <=> N-(5-Phospho-D-ribosyl)anthranilate. N-(5-Phospho-D-ribosyl)anthranilate + Diphosphate <=> Anthranilate + 5-Phospho-alpha-D-ribose 1-diphosphate (R01073, EC 2.4.2.18). Catalysed by anthranilate phosphoribosyltransferase: trpD (AANAER_1434).
(3) N-(5-Phospho-D-ribosyl)anthranilate <=> 1-(2-Carboxyphenylamino)-1-deoxy-D-ribulose 5-phosphate (R03509, EC 5.3.1.24). Catalysed by phosphoribosylanthranilate isomerase: trpF (AANAER_1942).
(4) 1-(2-Carboxyphenylamino)-1-deoxy-D-ribulose 5-phosphate <=> Indoleglycerol phosphate. 1-(2-Carboxyphenylamino)-1-deoxy-D-ribulose 5-phosphate <=> Indoleglycerol phosphate + CO2 + H2O (R03508, EC 4.1.1.48). Catalysed by indole-3-glycerol phosphate synthase: trpC (AANAER_1931).
(5) Indoleglycerol phosphate <=> L-Tryptophan. L-Serine + Indoleglycerol phosphate <=> L-Tryptophan + D-Glyceraldehyde 3-phosphate + H2O (R02722, EC 4.2.1.20). Catalysed by tryptophan synthase alpha chain: trpA (AANAER_2365); tryptophan synthase beta chain: trpB1 (AANAER_0888); tryptophan synthase beta chain: trpB2 (AANAER_1417).

## Ornithine biosynthesis, glutamate => ornithine (module M00028, complete in this genome)
(1) L-Glutamate <=> N-Acetyl-L-glutamate. Acetyl-CoA + L-Glutamate <=> CoA + N-Acetyl-L-glutamate (R00259, EC 2.3.1.1). Catalysed by amino-acid N-acetyltransferase: AANAER_1764; glutamate N-acetyltransferase / amino-acid N-acetyltransferase: argJ (AANAER_2029).
(2) N-Acetyl-L-glutamate <=> N-Acetyl-L-glutamate 5-phosphate. ATP + N-Acetyl-L-glutamate <=> ADP + N-Acetyl-L-glutamate 5-phosphate (R02649, EC 2.7.2.8). Catalysed by acetylglutamate kinase: argB (AANAER_0457).
(3) N-Acetyl-L-glutamate 5-phosphate <=> N-Acetyl-L-glutamate 5-semialdehyde. N-Acetyl-L-glutamate 5-semialdehyde + Orthophosphate + NADP+ <=> N-Acetyl-L-glutamate 5-phosphate + NADPH + H+ (R03443, EC 1.2.1.38). Catalysed by N-acetyl-gamma-glutamyl-phosphate reductase: argC (AANAER_0840).
(4) N-Acetyl-L-glutamate 5-semialdehyde <=> N-Acetylornithine. N-Acetylornithine + 2-Oxoglutarate <=> N-Acetyl-L-glutamate 5-semialdehyde + L-Glutamate (R02283, EC 2.6.1.11). Catalysed by acetylornithine/N-succinyldiaminopimelate aminotransferase: argD.
(5) N-Acetylornithine <=> L-Ornithine. N-Acetylornithine + L-Glutamate <=> L-Ornithine + N-Acetyl-L-glutamate (R02282, EC 2.3.1.35). Catalysed by glutamate N-acetyltransferase / amino-acid N-acetyltransferase: argJ.

## Guanine ribonucleotide biosynthesis, IMP => GDP,GTP (module M00050, complete in this genome)
(1) IMP <=> Xanthosine 5'-phosphate. IMP + NAD+ + H2O <=> Xanthosine 5'-phosphate + NADH + H+ (R01130, EC 1.1.1.205). Catalysed by IMP dehydrogenase: guaB (AANAER_1171).
(2) Xanthosine 5'-phosphate <=> GMP. ATP + Xanthosine 5'-phosphate + Ammonia <=> AMP + Diphosphate + GMP (R01230, EC 6.3.5.2). Catalysed by GMP synthase (glutamine-hydrolysing): AANAER_1128, guaA (AANAER_1863). Alternatively: ATP + Xanthosine 5'-phosphate + L-Glutamine + H2O <=> AMP + Diphosphate + GMP + L-Glutamate (R01231, EC 6.3.5.2). Catalysed by GMP synthase (glutamine-hydrolysing): AANAER_1128, guaA.
(3) GMP <=> GDP. ATP + GMP <=> ADP + GDP (R00332, EC 2.7.4.8). Catalysed by guanylate kinase: gmk (AANAER_0728).
(4) GDP <=> GTP. ATP + GDP <=> ADP + GTP (R00330, EC 2.7.4.6). Catalysed by nucleoside-diphosphate kinase: ndk.

## Pyrimidine ribonucleotide biosynthesis, UMP => UDP/UTP,CDP/CTP (module M00052, complete in this genome)
(1) UMP <=> UDP. ATP + UMP <=> ADP + UDP (R00158, EC 2.7.4.22). Catalysed by uridylate kinase: pyrH (AANAER_0873).
(2) UDP <=> UTP. ATP + UDP <=> ADP + UTP (R00156, EC 2.7.4.6). Catalysed by nucleoside-diphosphate kinase: ndk.
(3) UTP <=> CTP. ATP + UTP + Ammonia <=> ADP + Orthophosphate + CTP (R00571, EC 6.3.4.2). Catalysed by CTP synthase: pyrG (AANAER_2875). Alternatively: ATP + UTP + L-Glutamine + H2O <=> ADP + Orthophosphate + CTP + L-Glutamate (R00573, EC 6.3.4.2). Catalysed by CTP synthase: pyrG.
(4) CTP <=> CDP. ATP + CDP <=> ADP + CTP (R00570, EC 2.7.4.6). Catalysed by nucleoside-diphosphate kinase: ndk.

## Ectoine biosynthesis, aspartate => ectoine (module M00033, complete in this genome)
(1) L-Aspartate <=> 4-Phospho-L-aspartate. Reaction R00480 (lysC, AANAER_1800), as in step 1 of module M00016.
(2) 4-Phospho-L-aspartate <=> L-Aspartate 4-semialdehyde. Reaction R02291 (asd), as in step 2 of module M00016.
(3) L-Aspartate 4-semialdehyde <=> L-2,4-Diaminobutanoate. L-Glutamate + L-Aspartate 4-semialdehyde <=> 2-Oxoglutarate + L-2,4-Diaminobutanoate (R06977, EC 2.6.1.76). Catalysed by diaminobutyrate-2-oxoglutarate transaminase: ectB (AANAER_1796).
(4) L-2,4-Diaminobutanoate <=> N(gamma)-Acetyldiaminobutyrate. L-2,4-Diaminobutanoate + Acetyl-CoA <=> N(gamma)-Acetyldiaminobutyrate + CoA (R06978, EC 2.3.1.178). Catalysed by L-2,4-diaminobutyric acid acetyltransferase: ectA (AANAER_1795).
(5) N(gamma)-Acetyldiaminobutyrate <=> Ectoine. N(gamma)-Acetyldiaminobutyrate <=> H2O + Ectoine (R06979, EC 4.2.1.108). Catalysed by L-ectoine synthase: ectC (AANAER_1797).

## ADP-LDmanHep biosynthesis, sedoheptulose-7P => ADP-LDmanHep (module M00064, complete in this genome)
(1) Sedoheptulose 7-phosphate <=> D-glycero-beta-D-manno-Heptose 7-phosphate (R05645, EC 5.3.1.28). Catalysed by D-sedoheptulose 7-phosphate isomerase: gmhA (AANAER_2034).
(2) D-glycero-beta-D-manno-Heptose 7-phosphate <=> D-glycero-beta-D-manno-Heptose 1,7-bisphosphate. ATP + D-glycero-beta-D-manno-Heptose 7-phosphate <=> ADP + D-glycero-beta-D-manno-Heptose 1,7-bisphosphate (R05646, EC 2.7.1.167). Catalysed by D-beta-D-heptose 7-phosphate kinase / D-beta-D-heptose 1-phosphate adenosyltransferase: waaE (AANAER_2035).
(3) D-glycero-beta-D-manno-Heptose 1,7-bisphosphate <=> D-glycero-beta-D-manno-Heptose 1-phosphate. D-glycero-beta-D-manno-Heptose 1,7-bisphosphate + H2O <=> D-glycero-beta-D-manno-Heptose 1-phosphate + Orthophosphate (R05647, EC 3.1.3.82). Catalysed by D-glycero-D-manno-heptose 1,7-bisphosphate phosphatase: gmhB (AANAER_0886).
(4) D-glycero-beta-D-manno-Heptose 1-phosphate <=> ADP-D-glycero-beta-D-manno-heptose. ATP + D-glycero-beta-D-manno-Heptose 1-phosphate <=> Diphosphate + ADP-D-glycero-beta-D-manno-heptose (R05644, EC 2.7.7.70). Catalysed by D-beta-D-heptose 7-phosphate kinase / D-beta-D-heptose 1-phosphate adenosyltransferase: waaE.
(5) ADP-D-glycero-beta-D-manno-heptose <=> ADP-L-glycero-beta-D-manno-heptose (R05176, EC 5.1.3.20). Catalysed by ADP-L-glycero-D-manno-heptose 6-epimerase: waaD (AANAER_2038).

## NAD biosynthesis, aspartate => quinolinate => NAD (module M00115, complete in this genome)
(1) L-Aspartate <=> Iminoaspartate. L-Aspartate + Oxygen <=> Iminoaspartate + Hydrogen peroxide (R00481, EC 1.4.3.16). Catalysed by L-aspartate oxidase: nadB (AANAER_1865).
(2) Iminoaspartate <=> Quinolinate. Quinolinate + 2 H2O + Orthophosphate <=> Iminoaspartate + Glycerone phosphate (R04292, EC 2.5.1.72). Catalysed by quinolinate synthase: nadA (AANAER_0420).
(3) Quinolinate <=> Nicotinate D-ribonucleotide. Nicotinate D-ribonucleotide + Diphosphate + CO2 <=> Quinolinate + 5-Phospho-alpha-D-ribose 1-diphosphate (R03348, EC 2.4.2.19). Catalysed by nicotinate-nucleotide pyrophosphorylase (carboxylating): nadC (AANAER_0421).
(4) Nicotinate D-ribonucleotide <=> Deamino-NAD+. ATP + Nicotinate D-ribonucleotide <=> Diphosphate + Deamino-NAD+ (R03005, EC 2.7.7.18). Catalysed by nicotinate-nucleotide adenylyltransferase: nadD (AANAER_0357).
(5) Deamino-NAD+ <=> NAD+. ATP + Deamino-NAD+ + L-Glutamine + H2O <=> AMP + Diphosphate + NAD+ + L-Glutamate (R00257, EC 6.3.5.1). Catalysed by NAD+ synthase (glutamine-hydrolysing): nadEII (AANAER_2019).

## Pantothenate biosynthesis, valine/L-aspartate => pantothenate (module M00119, complete in this genome)
(1) L-Valine <=> 3-Methyl-2-oxobutanoic acid. Reaction R01214 (ilvE), as in step 5 of module M00019.
(2) 3-Methyl-2-oxobutanoic acid <=> 2-Dehydropantoate. 5,10-Methylenetetrahydrofolate + 3-Methyl-2-oxobutanoic acid + H2O <=> Tetrahydrofolate + 2-Dehydropantoate (R01226, EC 2.1.2.11). Catalysed by 3-methyl-2-oxobutanoate hydroxymethyltransferase: panB (AANAER_2366).
(3) 2-Dehydropantoate <=> (R)-Pantoate. (R)-Pantoate + NADP+ <=> 2-Dehydropantoate + NADPH + H+ (R02472, EC 1.1.1.169). Catalysed by 2-dehydropantoate 2-reductase: panE (AANAER_1975).
(4) New starting compound: L-Aspartate <=> beta-Alanine. L-Aspartate <=> beta-Alanine + CO2 (R00489, EC 4.1.1.11). Catalysed by aspartate 1-decarboxylase: panD (AANAER_0615).
(5) (R)-Pantoate + beta-Alanine <=> Pantothenate. ATP + (R)-Pantoate + beta-Alanine <=> AMP + Diphosphate + Pantothenate (R02473, EC 6.3.2.1). Catalysed by pantoate--beta-alanine ligase: panC (AANAER_2666).

## Pentose phosphate pathway, non-oxidative phase, fructose-6P => ribose-5P (module M00007, complete in this genome)
(1) D-Fructose 6-phosphate + D-Glyceraldehyde 3-phosphate <=> D-Erythrose 4-phosphate + D-Xylulose 5-phosphate (R01067, EC 2.2.1.1). Catalysed by transketolase: tkt (AANAER_2695).
(2) D-Erythrose 4-phosphate + D-Fructose 6-phosphate <=> Sedoheptulose 7-phosphate + D-Glyceraldehyde 3-phosphate. Sedoheptulose 7-phosphate + D-Glyceraldehyde 3-phosphate <=> D-Erythrose 4-phosphate + D-Fructose 6-phosphate (R08575, EC 2.2.1.2). Catalysed by transaldolase: tal (AANAER_2661).
(3) Sedoheptulose 7-phosphate + D-Glyceraldehyde 3-phosphate <=> D-Ribose 5-phosphate + D-Xylulose 5-phosphate (R01641, EC 2.2.1.1). Catalysed by transketolase: tkt.
(4) D-Xylulose 5-phosphate <=> D-Ribulose 5-phosphate. D-Ribulose 5-phosphate <=> D-Xylulose 5-phosphate (R01529, EC 5.1.3.1). Catalysed by ribulose-phosphate 3-epimerase: rpe (AANAER_1943).
(5) D-Ribulose 5-phosphate <=> D-Ribose 5-phosphate. D-Ribose 5-phosphate <=> D-Ribulose 5-phosphate (R01056, EC 5.3.1.6). Catalysed by ribose 5-phosphate isomerase B: rpiB (AANAER_0860).

## Coenzyme A biosynthesis, pantothenate => CoA (module M00120, complete in this genome)
(1) Pantothenate <=> D-4'-Phosphopantothenate. ATP + Pantothenate <=> ADP + D-4'-Phosphopantothenate (R03018, EC 2.7.1.33). Catalysed by type III pantothenate kinase: coaX (AANAER_0490).
(2) D-4'-Phosphopantothenate <=> (R)-4'-Phosphopantothenoyl-L-cysteine. CTP + D-4'-Phosphopantothenate + L-Cysteine <=> CMP + Diphosphate + (R)-4'-Phosphopantothenoyl-L-cysteine (R04231, EC 6.3.2.5). Catalysed by phosphopantothenoylcysteine decarboxylase / phosphopantothenate---cysteine ligase: dfp (AANAER_2774).
(3) (R)-4'-Phosphopantothenoyl-L-cysteine <=> Pantetheine 4'-phosphate. (R)-4'-Phosphopantothenoyl-L-cysteine <=> Pantetheine 4'-phosphate + CO2 (R03269, EC 4.1.1.36). Catalysed by phosphopantothenoylcysteine decarboxylase / phosphopantothenate---cysteine ligase: dfp.
(4) Pantetheine 4'-phosphate <=> Dephospho-CoA. ATP + Pantetheine 4'-phosphate <=> Diphosphate + Dephospho-CoA (R03035, EC 2.7.7.3). Catalysed by pantetheine-phosphate adenylyltransferase: coaD (AANAER_1781).
(5) Dephospho-CoA <=> CoA. ATP + Dephospho-CoA <=> ADP + CoA (R00130, EC 2.7.1.24). Catalysed by dephospho-CoA kinase: coaE (AANAER_0222).

## Biotin biosynthesis, pimeloyl-ACP/CoA => biotin (module M00123, complete in this genome)
(1) Pimeloyl-[acyl-carrier protein] <=> 8-Amino-7-oxononanoate. Pimeloyl-[acyl-carrier protein] + L-Alanine <=> 8-Amino-7-oxononanoate + Acyl-carrier protein + CO2 (R10124, EC 2.3.1.47). Catalysed by 8-amino-7-oxononanoate synthase: bioF (AANAER_2623).
(2) New starting compound: Pimeloyl-CoA <=> 8-Amino-7-oxononanoate. Pimeloyl-CoA + L-Alanine <=> 8-Amino-7-oxononanoate + CoA + CO2 (R03210, EC 2.3.1.47). Catalysed by 8-amino-7-oxononanoate synthase: bioF.
(3) 8-Amino-7-oxononanoate <=> 7,8-Diaminononanoate. S-Adenosyl-L-methionine + 8-Amino-7-oxononanoate <=> S-Adenosyl-4-methylthio-2-oxobutanoate + 7,8-Diaminononanoate (R03231, EC 2.6.1.62). Catalysed by adenosylmethionine---8-amino-7-oxononanoate aminotransferase: bioA (AANAER_2294).
(4) 7,8-Diaminononanoate <=> Dethiobiotin. ATP + 7,8-Diaminononanoate + CO2 <=> ADP + Orthophosphate + Dethiobiotin (R03182, EC 6.3.3.3). Catalysed by dethiobiotin synthetase: bioD (AANAER_2376).
(5) Dethiobiotin <=> Biotin. Dethiobiotin + Sulfur donor + 2 S-Adenosyl-L-methionine + 2 e- + 2 H+ <=> Biotin + 2 L-Methionine + 2 5'-Deoxyadenosine (R01078, EC 2.8.1.6). Catalysed by biotin synthase: bioB (AANAER_2805).

## Molybdenum cofactor biosynthesis, GTP => molybdenum cofactor (module M00880, complete in this genome)
(1) GTP <=> (8S)-3',8-Cyclo-7,8-dihydroguanosine 5'-triphosphate. GTP + S-Adenosyl-L-methionine + Reduced acceptor <=> (8S)-3',8-Cyclo-7,8-dihydroguanosine 5'-triphosphate + 5'-Deoxyadenosine + L-Methionine + Acceptor (R09394, EC 4.1.99.22). Catalysed by GTP 3',8-cyclase: moaA1 (AANAER_0531), moaA2 (AANAER_2163).
(2) (8S)-3',8-Cyclo-7,8-dihydroguanosine 5'-triphosphate <=> Precursor Z. (8S)-3',8-Cyclo-7,8-dihydroguanosine 5'-triphosphate + H2O <=> Precursor Z + Diphosphate (R11372, EC 4.6.1.17). Catalysed by cyclic pyranopterin monophosphate synthase: moaC (AANAER_2889).
(3) Precursor Z <=> Molybdopterin. Precursor Z + 2 Thiocarboxy-[sulfur-carrier protein] <=> Molybdopterin + 2 Sulfur-carrier protein (R09395, EC 2.8.1.12). Catalysed by molybdopterin synthase catalytic subunit: moaE (AANAER_2508).
(4) Molybdopterin <=> Adenylated molybdopterin. ATP + Molybdopterin <=> Diphosphate + Adenylated molybdopterin (R09726, EC 2.7.7.75). Catalysed by molybdopterin adenylyltransferase: mogA (AANAER_1279).
(5) Adenylated molybdopterin <=> Molybdoenzyme molybdenum cofactor. Adenylated molybdopterin + Molybdate <=> Molybdoenzyme molybdenum cofactor + AMP + H2O (R09735, EC 2.10.1.1). Catalysed by molybdopterin molybdotransferase: moeA1 (AANAER_0449), moeA2 (AANAER_1635).

## Menaquinone biosynthesis, modified futalosine pathway (module M00931, complete in this genome)
(1) Chorismate <=> 3-[(1-Carboxyvinyl)oxy]benzoate. Chorismate <=> 3-[(1-Carboxyvinyl)oxy]benzoate + H2O (R10666, EC 4.2.1.151). Catalysed by chorismate dehydratase: mqnA2 (AANAER_2510).
(2) 3-[(1-Carboxyvinyl)oxy]benzoate <=> 6-Amino-6-deoxyfutalosine. S-Adenosyl-L-methionine + 3-[(1-Carboxyvinyl)oxy]benzoate + H2O <=> 6-Amino-6-deoxyfutalosine + L-Methionine + HCO3- (R10667, EC 2.5.1.120). Catalysed by aminodeoxyfutalosine synthase: AANAER_2627.
(3) 6-Amino-6-deoxyfutalosine <=> Dehypoxanthine futalosine. 6-Amino-6-deoxyfutalosine + H2O <=> Dehypoxanthine futalosine + Adenine (R10668, EC 3.2.2.30). Catalysed by adenosylhomocysteine/aminodeoxyfutalosine nucleosidase: pfs (AANAER_2199).
(4) Dehypoxanthine futalosine <=> Cyclic dehypoxanthine futalosine. Dehypoxanthine futalosine + S-Adenosyl-L-methionine <=> Cyclic dehypoxanthine futalosine + 5'-Deoxyadenosine + L-Methionine (R08588, EC 1.21.98.1). Catalysed by cyclic dehypoxanthinyl futalosine synthase: mqnC (AANAER_1554).
(5) Cyclic dehypoxanthine futalosine <=> 1,4-Dihydroxy-6-naphthoate. Cyclic dehypoxanthine futalosine <=> 1,4-Dihydroxy-6-naphthoate + Glycerone (R08589, EC 4.1.99.29). Catalysed by 5,8-dihydroxy-2-naphthoate synthase: mqnD (AANAER_2809).

## Adenine ribonucleotide biosynthesis, IMP => ADP,ATP (module M00049, complete in this genome)
(1) IMP <=> N6-(1,2-Dicarboxyethyl)-AMP. GTP + IMP + L-Aspartate <=> GDP + Orthophosphate + N6-(1,2-Dicarboxyethyl)-AMP (R01135, EC 6.3.4.4). Catalysed by adenylosuccinate synthase: purA (AANAER_0233).
(2) N6-(1,2-Dicarboxyethyl)-AMP <=> AMP. N6-(1,2-Dicarboxyethyl)-AMP <=> Fumarate + AMP (R01083, EC 4.3.2.2). Catalysed by adenylosuccinate lyase: purB (AANAER_0120).
(3) AMP <=> ADP. ATP + AMP <=> 2 ADP (R00127, EC 2.7.4.3). Catalysed by adenylate kinase: adk (AANAER_0953).
(4) ADP <=> ATP. ATP + NDP <=> ADP + Nucleoside triphosphate (R00331, EC 2.7.4.6). Catalysed by nucleoside-diphosphate kinase: ndk.

## CMP-KDO biosynthesis, ribulose-5P => CMP-KDO (module M00063, complete in this genome)
(1) D-Ribulose 5-phosphate <=> D-Arabinose 5-phosphate. D-Arabinose 5-phosphate <=> D-Ribulose 5-phosphate (R01530, EC 5.3.1.13). Catalysed by arabinose-5-phosphate isomerase: kpsF (AANAER_0174).
(2) D-Arabinose 5-phosphate <=> 3-Deoxy-D-manno-octulosonate 8-phosphate. 3-Deoxy-D-manno-octulosonate 8-phosphate + Orthophosphate <=> Phosphoenolpyruvate + D-Arabinose 5-phosphate + H2O (R03254, EC 2.5.1.55). Catalysed by 2-dehydro-3-deoxyphosphooctonate aldolase (KDO 8-P synthase): kdsA (AANAER_2144).
(3) 3-Deoxy-D-manno-octulosonate 8-phosphate <=> 3-Deoxy-D-manno-octulosonate. 3-Deoxy-D-manno-octulosonate 8-phosphate + H2O <=> 3-Deoxy-D-manno-octulosonate + Orthophosphate (R03350, EC 3.1.3.45). Catalysed by 3-deoxy-D-manno-octulosonate 8-phosphate phosphatase (KDO 8-P phosphatase): kdsC (AANAER_1768).
(4) 3-Deoxy-D-manno-octulosonate <=> CMP-3-deoxy-D-manno-octulosonate. CTP + 3-Deoxy-D-manno-octulosonate <=> Diphosphate + CMP-3-deoxy-D-manno-octulosonate (R03351, EC 2.7.7.38). Catalysed by 3-deoxy-manno-octulosonate cytidylyltransferase (CMP-KDO synthetase): kdsB (AANAER_1438).

## Entner-Doudoroff pathway, glucose-6P => glyceraldehyde-3P + pyruvate (module M00008, complete in this genome)
(1) beta-D-Glucose 6-phosphate <=> D-Glucono-1,5-lactone 6-phosphate. beta-D-Glucose 6-phosphate + NADP+ <=> D-Glucono-1,5-lactone 6-phosphate + NADPH + H+ (R02736, EC 1.1.1.363, 1.1.1.49). Catalysed by glucose-6-phosphate 1-dehydrogenase: zwf (AANAER_2351).
(2) D-Glucono-1,5-lactone 6-phosphate <=> 6-Phospho-D-gluconate. D-Glucono-1,5-lactone 6-phosphate + H2O <=> 6-Phospho-D-gluconate (R02035, EC 3.1.1.31). Catalysed by 6-phosphogluconolactonase: pgl (AANAER_2350).
(3) 6-Phospho-D-gluconate <=> 2-Dehydro-3-deoxy-6-phospho-D-gluconate. 6-Phospho-D-gluconate <=> 2-Dehydro-3-deoxy-6-phospho-D-gluconate + H2O (R02036, EC 4.2.1.12). Catalysed by phosphogluconate dehydratase: edd (AANAER_2349).
(4) 2-Dehydro-3-deoxy-6-phospho-D-gluconate <=> D-Glyceraldehyde 3-phosphate + Pyruvate (R05605, EC 4.1.2.14). Catalysed by 2-dehydro-3-deoxyphosphogluconate aldolase / (4S)-4-hydroxy-2-oxoglutarate aldolase: eda (AANAER_2348).

## Glycine cleavage system (module M00621, complete in this genome)
(1) Glycine + Lipoylprotein <=> [Protein]-S8-aminomethyldihydrolipoyllysine + CO2 (R03425, EC 1.4.4.2). Catalysed by glycine cleavage system P protein (glycine dehydrogenase) subunit 1: gcvP1 (AANAER_2980); glycine cleavage system P protein (glycine dehydrogenase) subunit 2: gcvP2 (AANAER_2979).
(2) [Protein]-S8-aminomethyldihydrolipoyllysine + Tetrahydrofolate <=> Dihydrolipoylprotein + 5,10-Methylenetetrahydrofolate + Ammonia (R04125, EC 2.1.2.10). Catalysed by glycine cleavage system T protein (aminomethyltransferase): gcvT (AANAER_2982).
(3) Dihydrolipoylprotein <=> Lipoylprotein. Dihydrolipoylprotein + NAD+ <=> Lipoylprotein + NADH + H+ (R03815, EC 1.8.1.4). Catalysed by dihydrolipoyl dehydrogenase: lpdA (AANAER_1383), gcvL (AANAER_2977).
(4) From the substrate of step 2: Glycine + Tetrahydrofolate <=> Ammonia + 5,10-Methylenetetrahydrofolate. Glycine + Tetrahydrofolate + NAD+ <=> 5,10-Methylenetetrahydrofolate + Ammonia + CO2 + NADH + H+ (R01221, EC 1.4.1.27). Catalysed by glycine cleavage system P protein (glycine dehydrogenase) subunit 1: gcvP1; glycine cleavage system P protein (glycine dehydrogenase) subunit 2: gcvP2; dihydrolipoyl dehydrogenase: lpdA, gcvL; glycine cleavage system T protein (aminomethyltransferase): gcvT; glycine cleavage system H protein: gcvH (AANAER_2981).

## Leucine biosynthesis, 2-oxoisovalerate => 2-oxoisocaproate (module M00432, complete in this genome)
(1) 3-Methyl-2-oxobutanoic acid + Acetyl-CoA <=> alpha-Isopropylmalate. alpha-Isopropylmalate + CoA <=> Acetyl-CoA + 3-Methyl-2-oxobutanoic acid + H2O (R01213, EC 2.3.3.13). Catalysed by 2-isopropylmalate synthase: leuA (AANAER_0634).
(2) alpha-Isopropylmalate => (2R,3S)-3-Isopropylmalate. alpha-Isopropylmalate <=> 2-Isopropylmaleate + H2O (R03968, EC 4.2.1.33). Catalysed by 3-isopropylmalate/(R)-2-methylmalate dehydratase large subunit: leuC (AANAER_0287); 3-isopropylmalate/(R)-2-methylmalate dehydratase small subunit: leuD (AANAER_1161). Then: (2R,3S)-3-Isopropylmalate <=> 2-Isopropylmaleate + H2O (R04001, EC 4.2.1.33). Catalysed by 3-isopropylmalate/(R)-2-methylmalate dehydratase large subunit: leuC; 3-isopropylmalate/(R)-2-methylmalate dehydratase small subunit: leuD.
(3) (2R,3S)-3-Isopropylmalate <=> 4-Methyl-2-oxopentanoate. (2R,3S)-3-Isopropylmalate + NAD+ <=> (2S)-2-Isopropyl-3-oxosuccinate + NADH + H+ (R04426, EC 1.1.1.85). Catalysed by 3-isopropylmalate dehydrogenase: leuB (AANAER_1162). Then: 4-Methyl-2-oxopentanoate + CO2 <=> (2S)-2-Isopropyl-3-oxosuccinate (R01652). Non-enzymatic.

## Fatty acid biosynthesis, initiation (module M00082, complete in this genome)
(1) Acetyl-CoA <=> Malonyl-CoA. ATP + Acetyl-CoA + HCO3- <=> ADP + Orthophosphate + Malonyl-CoA (R00742, EC 6.4.1.2). Catalysed by acetyl-CoA carboxylase, biotin carboxylase subunit: accC (AANAER_0156); acetyl-CoA carboxylase carboxyl transferase subunit alpha: accA (AANAER_0442); acetyl-CoA carboxylase carboxyl transferase subunit beta: accD (AANAER_0623); acetyl-CoA carboxylase biotin carboxyl carrier protein: accB (AANAER_0155).
(2) Malonyl-CoA <=> Malonyl-[acyl-carrier protein]. Malonyl-CoA + Acyl-carrier protein <=> CoA + Malonyl-[acyl-carrier protein] (R01626, EC 2.3.1.39). Catalysed by [acyl-carrier-protein] S-malonyltransferase: fabD (AANAER_2200).
(3) From the substrate of step 1: Acetyl-CoA <=> Acetyl-[acyl-carrier protein]. Reaction R01624. No gene is listed for this step.
(4) Acetyl-[acyl-carrier protein] + Malonyl-[acyl-carrier protein] <=> Acetoacetyl-[acp]. Reaction R04355 (fabF), as in step 1 of module M00083.
- Alternative to steps 3-4: Acetyl-CoA + Malonyl-[acyl-carrier protein] <=> Acetoacetyl-[acp]. Acetyl-CoA + Malonyl-[acyl-carrier protein] <=> Acetoacetyl-[acp] + CoA + CO2 (R10707, EC 2.3.1.180). Catalysed by 3-oxoacyl-[acyl-carrier-protein] synthase III: fabH (AANAER_2596).

## Pyruvate oxidation, pyruvate => acetyl-CoA (module M00307, complete in this genome)
(1) Pyruvate + Thiamin diphosphate => 2-(alpha-Hydroxyethyl)thiamine diphosphate. Pyruvate + Thiamin diphosphate <=> 2-(alpha-Hydroxyethyl)thiamine diphosphate + CO2 (R00014, EC 1.2.4.1, 2.2.1.6). Catalysed by pyruvate dehydrogenase E1 component: aceE (AANAER_1381); acetolactate synthase I/II/III large subunit: ilvI, als, AANAER_2785; acetolactate synthase I/III small subunit: ilvH.
(2) 2-(alpha-Hydroxyethyl)thiamine diphosphate + Enzyme N6-(lipoyl)lysine <=> [Dihydrolipoyllysine-residue acetyltransferase] S-acetyldihydrolipoyllysine + Thiamin diphosphate (R03270, EC 1.2.4.1). Catalysed by pyruvate dehydrogenase E1 component: aceE.
(3) [Dihydrolipoyllysine-residue acetyltransferase] S-acetyldihydrolipoyllysine => Acetyl-CoA + Enzyme N6-(dihydrolipoyl)lysine. Acetyl-CoA + Enzyme N6-(dihydrolipoyl)lysine <=> CoA + [Dihydrolipoyllysine-residue acetyltransferase] S-acetyldihydrolipoyllysine (R02569, EC 2.3.1.12). Catalysed by pyruvate dehydrogenase E2 component (dihydrolipoyllysine-residue acetyltransferase): aceF (AANAER_1382).
- Alternative to steps 1-3: Pyruvate <=> Acetyl-CoA. Pyruvate + CoA + NAD+ <=> Acetyl-CoA + CO2 + NADH + H+ (R00209, EC 1.2.1.104). Catalysed by pyruvate dehydrogenase E1 component: aceE; dihydrolipoyl dehydrogenase: lpdA, gcvL; pyruvate dehydrogenase E2 component (dihydrolipoyllysine-residue acetyltransferase): aceF. Alternatively: 2 Reduced ferredoxin + Acetyl-CoA + CO2 + 2 H+ <=> 2 Oxidized ferredoxin + Pyruvate + CoA (R01196, EC 1.2.7.1, 1.2.7.11). Catalysed by pyruvate ferredoxin oxidoreductase alpha subunit: porA (AANAER_0265); pyruvate ferredoxin oxidoreductase beta subunit: porB (AANAER_0264); pyruvate ferredoxin oxidoreductase delta subunit: porD (AANAER_0266); pyruvate ferredoxin oxidoreductase gamma subunit: porG (AANAER_0267); 2-oxoglutarate/2-oxoacid ferredoxin oxidoreductase subunit alpha: oorA (AANAER_1936); 2-oxoglutarate/2-oxoacid ferredoxin oxidoreductase subunit beta: oorB (AANAER_1937); pyruvate-ferredoxin/flavodoxin oxidoreductase: por (AANAER_0268). Alternatively: Pyruvate + CoA + Oxidized flavodoxin <=> Acetyl-CoA + CO2 + Reduced flavodoxin (R10866, EC 1.2.8.1). Catalysed by pyruvate-ferredoxin/flavodoxin oxidoreductase: por; pyruvate synthase (flavodoxin) subunit B: porB; pyruvate synthase (flavodoxin) subunit C: porG; pyruvate synthase (flavodoxin) subunit D: porD.
(4) Enzyme N6-(dihydrolipoyl)lysine <=> Enzyme N6-(lipoyl)lysine. Enzyme N6-(dihydrolipoyl)lysine + NAD+ <=> Enzyme N6-(lipoyl)lysine + NADH + H+ (R07618, EC 1.8.1.4). Catalysed by dihydrolipoyl dehydrogenase: lpdA, gcvL.

## Proline biosynthesis, glutamate => proline (module M00015, complete in this genome)
(1) L-Glutamate <=> L-Glutamyl 5-phosphate. ATP + L-Glutamate <=> ADP + L-Glutamyl 5-phosphate (R00239, EC 2.7.2.11). Catalysed by glutamate 5-kinase: proB (AANAER_2226).
(2) L-Glutamyl 5-phosphate <=> L-Glutamate 5-semialdehyde. L-Glutamate 5-semialdehyde + Orthophosphate + NADP+ <=> L-Glutamyl 5-phosphate + NADPH + H+ (R03313, EC 1.2.1.41). Catalysed by glutamate-5-semialdehyde dehydrogenase: proA (AANAER_0136).
(3) L-Glutamate 5-semialdehyde <=> (S)-1-Pyrroline-5-carboxylate. L-Glutamate 5-semialdehyde <=> (S)-1-Pyrroline-5-carboxylate + H2O (R03314). Non-enzymatic.
(4) (S)-1-Pyrroline-5-carboxylate <=> L-Proline. L-Proline + NADP+ <=> (S)-1-Pyrroline-5-carboxylate + NADPH + H+ (R01251, EC 1.5.1.2). Catalysed by pyrroline-5-carboxylate reductase: proC (AANAER_0758).

## UDP-Glc biosynthesis, Glc => UDP-Glc (module M00549, complete in this genome)
(1) alpha-D-Glucose <=> alpha-D-Glucose 6-phosphate. Reaction R01786 (glk), as in step 1 of module M00001.
(2) alpha-D-Glucose 6-phosphate <=> D-Glucose 1-phosphate. D-Glucose 1-phosphate <=> alpha-D-Glucose 6-phosphate (R00959, EC 5.4.2.2). Catalysed by phosphoglucomutase: pgmA (AANAER_2715); phosphomannomutase / phosphoglucomutase: AANAER_0133.
(3) D-Glucose 1-phosphate <=> UDP-glucose. UTP + D-Glucose 1-phosphate <=> Diphosphate + UDP-glucose (R00289, EC 2.7.7.9). Catalysed by UTP--glucose-1-phosphate uridylyltransferase: galU (AANAER_2352).

## Phosphatidylethanolamine (PE) biosynthesis, PA => PS => PE (module M00093, complete in this genome)
(1) Phosphatidate <=> CDP-diacylglycerol. CTP + Phosphatidate <=> Diphosphate + CDP-diacylglycerol (R01799, EC 2.7.7.41). Catalysed by phosphatidate cytidylyltransferase: cdsA (AANAER_0307).
(2) CDP-diacylglycerol <=> Phosphatidylserine. CDP-diacylglycerol + L-Serine <=> CMP + Phosphatidylserine (R01800, EC 2.7.8.8). Catalysed by CDP-diacylglycerol---serine O-phosphatidyltransferase: pssA (AANAER_1598).
(3) Phosphatidylserine <=> Phosphatidylethanolamine. Phosphatidylserine <=> Phosphatidylethanolamine + CO2 (R02055, EC 4.1.1.65). Catalysed by phosphatidylserine decarboxylase: AANAER_0630, psd (AANAER_2760).

## Arginine biosynthesis, ornithine => arginine (module M00844, complete in this genome)
(1) Carbamoyl phosphate + L-Ornithine <=> L-Citrulline. Carbamoyl phosphate + L-Ornithine <=> Orthophosphate + L-Citrulline (R01398, EC 2.1.3.3). Catalysed by ornithine carbamoyltransferase: argF (AANAER_1448).
(2) L-Citrulline + L-Aspartate <=> N-(L-Arginino)succinate. ATP + L-Citrulline + L-Aspartate <=> AMP + Diphosphate + N-(L-Arginino)succinate (R01954, EC 6.3.4.5). Catalysed by argininosuccinate synthase: argG (AANAER_1432).
(3) N-(L-Arginino)succinate <=> L-Arginine + Fumarate. N-(L-Arginino)succinate <=> Fumarate + L-Arginine (R01086, EC 4.3.2.1). Catalysed by argininosuccinate lyase: argH (AANAER_0836).

## Cysteine biosynthesis, serine => cysteine (module M00021, complete in this genome)
(1) L-Serine <=> O-Acetyl-L-serine. L-Serine + Acetyl-CoA <=> O-Acetyl-L-serine + CoA (R00586, EC 2.3.1.30). Catalysed by serine O-acetyltransferase: cysE (AANAER_1785).
(2) O-Acetyl-L-serine + Hydrogen sulfide <=> L-Cysteine. O-Acetyl-L-serine + Hydrogen sulfide <=> L-Cysteine + Acetate (R00897, EC 2.5.1.47). Catalysed by cysteine synthase: cysK (AANAER_2938).

## Benzene degradation, benzene => catechol (module M00548, complete in this genome)
(1) Benzene <=> Phenol. Benzene + Oxygen + NADH + H+ <=> Phenol + NAD+ + H2O (R10042, EC 1.14.13.244). Catalysed by phenol/toluene 2-monooxygenase (NADH) P3/A3: dmpN (AANAER_1248); phenol/toluene 2-monooxygenase (NADH) P1/A1: dmpL (AANAER_1246); phenol/toluene 2-monooxygenase (NADH) P2/A2: dmpM (AANAER_1247); phenol/toluene 2-monooxygenase (NADH) P4/A4: dmpO (AANAER_1249); phenol/toluene 2-monooxygenase (NADH) P5/A5: dmpP (AANAER_1250); phenol/toluene 2-monooxygenase (NADH) P0/A0: dmpK (AANAER_1245).
